One subsystem of Phyllobacterium_sp_MAG_01_testmultiplegenomes (TheMEMOLab/SalmonMicrobialGenomeAtlas_SMGA), a genome-scale metabolic model of an organism or community that the file does not name: 3 reactions and 4 genes.

- H2O + Melibiose → D-Galactose + D-glucose in the cytosol. a-galactosidase (melibiose) (EC 3.2.1.22), encoded by Phyllobacterium_sp._MAG_01__testmultiplegenomes.RAST.CDS.3270 or Phyllobacterium_sp._MAG_01__testmultiplegenomes.RAST.CDS.3275 or Phyllobacterium_sp._MAG_01__testmultiplegenomes.RAST.CDS.2346 or Phyllobacterium_sp._MAG_01__testmultiplegenomes.RAST.CDS.927.
- H2O + Stachyose ⇌ D-Galactose + Raffinose in the cytosol. a-galactosidase (stachyose), encoded by Phyllobacterium_sp._MAG_01__testmultiplegenomes.RAST.CDS.3270 or Phyllobacterium_sp._MAG_01__testmultiplegenomes.RAST.CDS.3275 or Phyllobacterium_sp._MAG_01__testmultiplegenomes.RAST.CDS.2346 or Phyllobacterium_sp._MAG_01__testmultiplegenomes.RAST.CDS.927.
- H2O + Raffinose → D-Galactose + Sucrose in the cytosol. Raffinose galactohydrolase (EC 3.2.1, 3.2.1.22), encoded by Phyllobacterium_sp._MAG_01__testmultiplegenomes.RAST.CDS.927 or Phyllobacterium_sp._MAG_01__testmultiplegenomes.RAST.CDS.3275 or Phyllobacterium_sp._MAG_01__testmultiplegenomes.RAST.CDS.3270 or Phyllobacterium_sp._MAG_01__testmultiplegenomes.RAST.CDS.2346.

Genes: Phyllobacterium_sp._MAG_01__testmultiplegenomes.RAST.CDS.3270, Phyllobacterium_sp._MAG_01__testmultiplegenomes.RAST.CDS.3275, Phyllobacterium_sp._MAG_01__testmultiplegenomes.RAST.CDS.2346, Phyllobacterium_sp._MAG_01__testmultiplegenomes.RAST.CDS.927

Subsystem: Plant polysaccharide degradation